KBase model GCF_001281465.1: Glycolysis / Gluconeogenesis
Organism: Cupriavidus gilardii CR3
18 reactions and 25 genes.
The model file names no subsystems; reactions are grouped by the subsystem or pathway that their identifiers have in BiGG, VMH, KEGG or MetaCyc, so a group may be only a fragment of its pathway.

1. D-Glyceraldehyde-3-phosphate:NAD+ oxidoreductase(phosphorylating) (rxn00781_c0), EC 1.2.1.12, 1.2.1.59
   NAD + Phosphate + Glyceraldehyde3-phosphate <-> NADH + H+ + 1,3-Bisphospho-D-glycerate  (cytosol)
   Genes: CR3_RS12485

2. ATP:3-phospho-D-glycerate 1-phosphotransferase (rxn01100_c0), EC 2.7.2.3
   ATP + 3-Phosphoglycerate <-> ADP + 1,3-Bisphospho-D-glycerate  (cytosol)
   Genes: CR3_RS11345

3. 3-Phospho-D-glyceroyl phosphate phosphohydrolase (rxn01103_c0), EC 3.6.1.7
   H2O + 1,3-Bisphospho-D-glycerate -> Phosphate + H+ + 3-Phosphoglycerate  (cytosol)
   Genes: CR3_RS13160

4. 2-Phospho-D-glycerate 2,3-phosphomutase (rxn01106_c0), EC 5.4.2.1, 5.4.2.11, 5.4.2.12
   2-Phospho-D-glycerate <-> 3-Phosphoglycerate  (cytosol)
   Genes: CR3_RS01425

5. GTP:oxaloacetate carboxy-lyase (adding GTP;phosphoenolpyruvate-forming) (rxn00305_c0), EC 4.1.1.32
   Oxaloacetate + GTP -> CO2 + GDP + Phosphoenolpyruvate  (cytosol)
   Genes: CR3_RS15395

6. ATP:pyruvate 2-O-phosphotransferase (rxn00148_c0), EC 2.7.1.40
   ATP + Pyruvate <-> ADP + Phosphoenolpyruvate + H+  (cytosol)
   Genes: CR3_RS11340

7. 2-phospho-D-glycerate hydro-lyase (phosphoenolpyruvate-forming) (rxn00459_c0), EC 4.2.1.11
   2-Phospho-D-glycerate <-> H2O + Phosphoenolpyruvate  (cytosol)
   Genes: CR3_RS05170

8. (S)-Lactate:NAD+ oxidoreductase (rxn00499_c0), EC 1.1.1.27
   NAD + L-Lactate <-> NADH + Pyruvate + H+  (cytosol)
   Genes: CR3_RS17375

9. pyruvate:thiamin diphosphate acetaldehydetransferase (decarboxylating) (rxn00011_c0), EC 1.2.4.1, 2.2.1.6, 4.1.1.1
   Pyruvate + TPP + H+ -> CO2 + 2-Hydroxyethyl-ThPP  (cytosol)
   Genes: (CR3_RS04505 and CR3_RS04510) or CR3_RS08685

10. 2-(alpha-Hydroxyethyl)thiamine diphosphate:lipoamide (rxn02342_c0), EC 1.2.4.1
   Lipoamide + 2-Hydroxyethyl-ThPP <-> TPP + S-Acetyldihydrolipoamide  (cytosol)
   Genes: CR3_RS08685

11. acetyl-CoA:enzyme N6-(dihydrolipoyl)lysine S-acetyltransferase (rxn01871_c0), EC 2.3.1.12
   Acetyl-CoA + Dihydrolipoamide <-> CoA + S-Acetyldihydrolipoamide  (cytosol)
   Genes: CR3_RS16600

12. D-glyceraldehyde-3-phosphate aldose-ketose-isomerase (rxn00747_c0), EC 5.3.1.1
   Glyceraldehyde3-phosphate <-> Glycerone-phosphate  (cytosol)
   Genes: CR3_RS04575

13. Ethanol:NAD+ oxidoreductase (rxn00543_c0), EC 1.1.1.1, 1.1.1.71
   NAD + Ethanol <-> NADH + H+ + Acetaldehyde  (cytosol)
   Genes: CR3_RS14860 and CR3_RS07895 and CR3_RS24440 and CR3_RS22530

14. Acetaldehyde:NAD+ oxidoreductase (rxn00506_c0), EC 1.2.1.3, 1.2.1.5
   H2O + NAD + Acetaldehyde -> NADH + Acetate + 2 H+  (cytosol)
   Genes: CR3_RS23345 and CR3_RS16850 and CR3_RS07580 and CR3_RS17310 and CR3_RS10675

15. Acetate:CoA ligase (AMP-forming) (rxn00175_c0), EC 6.2.1.1
   ATP + CoA + Acetate <-> PPi + AMP + Acetyl-CoA + H+  (cytosol)
   Genes: CR3_RS09795

16. alpha-D-Glucose 1-phosphate 1,6-phosphomutase (rxn00704_c0), EC 5.4.2.2, 5.4.2.5
   Glucose-1-phosphate <-> D-glucose-6-phosphate  (cytosol)
   Genes: CR3_RS02805

17. alpha-D-Glucose 6-phosphate ketol-isomerase (rxn01977_c0), EC 5.1.3.15, 5.3.1.9
   D-glucose-6-phosphate <-> beta-D-Glucose 6-phosphate  (cytosol)
   Genes: CR3_RS08180

18. beta-D-Glucose 6-phosphate ketol-isomerase (rxn02380_c0), EC 5.3.1.9
   beta-D-Glucose 6-phosphate <-> D-fructose-6-phosphate  (cytosol)
   Genes: CR3_RS08180